v4.1.2 (JBiaggi/GECKO): Fatty acid degradation (part 3 of 3)
Organism: Yarrowia lipolytica
233 reactions and 25 genes.

166. acyl-CoA oxidase (cis-dodec-5-enoyl-CoA), EC 1.3.3.6
   2.50977 prot_Q6C6T0 [cytoplasm] + oxygen [peroxisome] + cis-dodec-5-enoyl-CoA [peroxisome] -> hydrogen peroxide [peroxisome] + trans-2,cis-5-dodecadienoyl-CoA [peroxisome]
   Genes: YALI0E06567g
   Evidence: PMID 12697341
   Note: POX2, POX4, POX5

167. acyl-CoA oxidase (cis-dodec-5-enoyl-CoA), EC 1.3.3.6
   2.52264 prot_O74936 [cytoplasm] + oxygen [peroxisome] + cis-dodec-5-enoyl-CoA [peroxisome] -> hydrogen peroxide [peroxisome] + trans-2,cis-5-dodecadienoyl-CoA [peroxisome]
   Genes: YALI0D24750g
   Evidence: PMID 12697341
   Note: POX2, POX4, POX5

168. acyl-CoA oxidase (cis-dodec-5-enoyl-CoA), EC 1.3.3.6
   2.53363 prot_F2Z630 [cytoplasm] + oxygen [peroxisome] + cis-dodec-5-enoyl-CoA [peroxisome] -> hydrogen peroxide [peroxisome] + trans-2,cis-5-dodecadienoyl-CoA [peroxisome]
   Genes: YALI0C23859g
   Evidence: PMID 12697341
   Note: POX2, POX4, POX5

169. acyl-CoA oxidase (cis-dodec-5-enoyl-CoA), EC 1.3.3.6
   2.56409 prot_F2Z627 [cytoplasm] + oxygen [peroxisome] + cis-dodec-5-enoyl-CoA [peroxisome] -> hydrogen peroxide [peroxisome] + trans-2,cis-5-dodecadienoyl-CoA [peroxisome]
   Genes: YALI0E27654g
   Evidence: PMID 12697341
   Note: POX2, POX4, POX5

170. acyl-CoA oxidase (cis-dodec-5-enoyl-CoA), EC 1.3.3.6
   2.54466 prot_O74935 [cytoplasm] + oxygen [peroxisome] + cis-dodec-5-enoyl-CoA [peroxisome] -> hydrogen peroxide [peroxisome] + trans-2,cis-5-dodecadienoyl-CoA [peroxisome]
   Genes: YALI0F10857g
   Evidence: PMID 12697341
   Note: POX2, POX4, POX5

171. acetyl-CoA C-acyltransferase (cis-dec-3-enoyl-CoA), EC 2.3.1.16
   0.808164 prot_Q05493 [cytoplasm] + CoA [peroxisome] + 3-oxo-cis-dodec-5-enoyl-CoA [peroxisome] -> acetyl-CoA [peroxisome] + cis-dec-3-enoyl-CoA [peroxisome]
   Genes: YALI0E18568g
   Evidence: PMID 12697341
   Note: Reaction included due to orthology and bidirectional BLAST with S. cerevisiae gene, added by getModelFromHomology

172. acetyl-CoA C-acyltransferase (cis-hexadec-7-enoyl-CoA), EC 2.3.1.16
   0.808164 prot_Q05493 [cytoplasm] + CoA [peroxisome] + 3-oxo-cis-octadec-9-enoyl-CoA [peroxisome] -> acetyl-CoA [peroxisome] + cis-hexadec-7-enoyl-CoA [peroxisome]
   Genes: YALI0E18568g
   Evidence: PMID 12697341
   Note: Reaction included due to orthology and bidirectional BLAST with S. cerevisiae gene, added by getModelFromHomology

173. acyl-CoA oxidase (cis-hexadec-7-enoyl-CoA), EC 1.3.3.6
   2.49909 prot_O74934 [cytoplasm] + oxygen [peroxisome] + cis-hexadec-7-enoyl-CoA [peroxisome] -> hydrogen peroxide [peroxisome] + trans-2,cis-7-hexadecadienoyl-CoA [peroxisome]
   Genes: YALI0E32835g
   Evidence: PMID 12697341
   Note: POX2, POX4, POX5

174. acyl-CoA oxidase (cis-hexadec-7-enoyl-CoA), EC 1.3.3.6
   2.50977 prot_Q6C6T0 [cytoplasm] + oxygen [peroxisome] + cis-hexadec-7-enoyl-CoA [peroxisome] -> hydrogen peroxide [peroxisome] + trans-2,cis-7-hexadecadienoyl-CoA [peroxisome]
   Genes: YALI0E06567g
   Evidence: PMID 12697341
   Note: POX2, POX4, POX5

175. acyl-CoA oxidase (cis-hexadec-7-enoyl-CoA), EC 1.3.3.6
   2.52264 prot_O74936 [cytoplasm] + oxygen [peroxisome] + cis-hexadec-7-enoyl-CoA [peroxisome] -> hydrogen peroxide [peroxisome] + trans-2,cis-7-hexadecadienoyl-CoA [peroxisome]
   Genes: YALI0D24750g
   Evidence: PMID 12697341
   Note: POX2, POX4, POX5

176. acyl-CoA oxidase (cis-hexadec-7-enoyl-CoA), EC 1.3.3.6
   2.53363 prot_F2Z630 [cytoplasm] + oxygen [peroxisome] + cis-hexadec-7-enoyl-CoA [peroxisome] -> hydrogen peroxide [peroxisome] + trans-2,cis-7-hexadecadienoyl-CoA [peroxisome]
   Genes: YALI0C23859g
   Evidence: PMID 12697341
   Note: POX2, POX4, POX5

177. acyl-CoA oxidase (cis-hexadec-7-enoyl-CoA), EC 1.3.3.6
   2.56409 prot_F2Z627 [cytoplasm] + oxygen [peroxisome] + cis-hexadec-7-enoyl-CoA [peroxisome] -> hydrogen peroxide [peroxisome] + trans-2,cis-7-hexadecadienoyl-CoA [peroxisome]
   Genes: YALI0E27654g
   Evidence: PMID 12697341
   Note: POX2, POX4, POX5

178. acyl-CoA oxidase (cis-hexadec-7-enoyl-CoA), EC 1.3.3.6
   2.54466 prot_O74935 [cytoplasm] + oxygen [peroxisome] + cis-hexadec-7-enoyl-CoA [peroxisome] -> hydrogen peroxide [peroxisome] + trans-2,cis-7-hexadecadienoyl-CoA [peroxisome]
   Genes: YALI0F10857g
   Evidence: PMID 12697341
   Note: POX2, POX4, POX5

179. acetyl-CoA C-acyltransferase (cis-tetradec-5-enoyl-CoA), EC 2.3.1.16
   0.808164 prot_Q05493 [cytoplasm] + CoA [peroxisome] + 3-oxo-cis-hexadec-7-enoyl-CoA [peroxisome] -> acetyl-CoA [peroxisome] + cis-tetradec-5-enoyl-CoA [peroxisome]
   Genes: YALI0E18568g
   Evidence: PMID 12697341
   Note: Reaction included due to orthology and bidirectional BLAST with S. cerevisiae gene, added by getModelFromHomology

180. acyl-CoA oxidase (cis-tetradec-5-enoyl-CoA), EC 1.3.3.6
   2.49909 prot_O74934 [cytoplasm] + oxygen [peroxisome] + cis-tetradec-5-enoyl-CoA [peroxisome] -> hydrogen peroxide [peroxisome] + trans-2,cis-5-tetradecadienoyl-CoA [peroxisome]
   Genes: YALI0E32835g
   Evidence: PMID 12697341
   Note: POX2, POX4, POX5

181. acyl-CoA oxidase (cis-tetradec-5-enoyl-CoA), EC 1.3.3.6
   2.50977 prot_Q6C6T0 [cytoplasm] + oxygen [peroxisome] + cis-tetradec-5-enoyl-CoA [peroxisome] -> hydrogen peroxide [peroxisome] + trans-2,cis-5-tetradecadienoyl-CoA [peroxisome]
   Genes: YALI0E06567g
   Evidence: PMID 12697341
   Note: POX2, POX4, POX5

182. acyl-CoA oxidase (cis-tetradec-5-enoyl-CoA), EC 1.3.3.6
   2.52264 prot_O74936 [cytoplasm] + oxygen [peroxisome] + cis-tetradec-5-enoyl-CoA [peroxisome] -> hydrogen peroxide [peroxisome] + trans-2,cis-5-tetradecadienoyl-CoA [peroxisome]
   Genes: YALI0D24750g
   Evidence: PMID 12697341
   Note: POX2, POX4, POX5

183. acyl-CoA oxidase (cis-tetradec-5-enoyl-CoA), EC 1.3.3.6
   2.53363 prot_F2Z630 [cytoplasm] + oxygen [peroxisome] + cis-tetradec-5-enoyl-CoA [peroxisome] -> hydrogen peroxide [peroxisome] + trans-2,cis-5-tetradecadienoyl-CoA [peroxisome]
   Genes: YALI0C23859g
   Evidence: PMID 12697341
   Note: POX2, POX4, POX5

184. acyl-CoA oxidase (cis-tetradec-5-enoyl-CoA), EC 1.3.3.6
   2.56409 prot_F2Z627 [cytoplasm] + oxygen [peroxisome] + cis-tetradec-5-enoyl-CoA [peroxisome] -> hydrogen peroxide [peroxisome] + trans-2,cis-5-tetradecadienoyl-CoA [peroxisome]
   Genes: YALI0E27654g
   Evidence: PMID 12697341
   Note: POX2, POX4, POX5

185. acyl-CoA oxidase (cis-tetradec-5-enoyl-CoA), EC 1.3.3.6
   2.54466 prot_O74935 [cytoplasm] + oxygen [peroxisome] + cis-tetradec-5-enoyl-CoA [peroxisome] -> hydrogen peroxide [peroxisome] + trans-2,cis-5-tetradecadienoyl-CoA [peroxisome]
   Genes: YALI0F10857g
   Evidence: PMID 12697341
   Note: POX2, POX4, POX5

186. acetyl-CoA C-acyltransferase (cis-dodec-3-enoyl-CoA), EC 2.3.1.16
   0.808164 prot_Q05493 [cytoplasm] + CoA [peroxisome] + 3-oxo-cis-tetradec-5-enoyl-CoA [peroxisome] -> acetyl-CoA [peroxisome] + cis-dodec-3-enoyl-CoA [peroxisome]
   Genes: YALI0E18568g
   Evidence: PMID 12697341
   Note: Reaction included due to orthology and bidirectional BLAST with S. cerevisiae gene, added by getModelFromHomology

187. glutaryl-CoA dehydrogenase
   glutaryl-CoA [mitochondrion] + 0.0351397 prot_Q6C3M8 [cytoplasm] + 0.0150856 prot_Q6C5L8 [cytoplasm] + 0.0164022 prot_Q6C8C6 [cytoplasm] + FAD [mitochondrion] -> crotonoyl-CoA [mitochondrion] + CO2 [mitochondrion] + FADH2 [mitochondrion]
   Genes: YALI0E33517g and YALI0E16929g and YALI0D20768g
   Note: Manual curation from iYali4

188. alcohol dehydrogenase (ethanol to acetaldehyde), EC 1.1.1.1
   0.003425 prot_Q6CGX5 + ethanol + NAD -> acetaldehyde + H+ + NADH  (cytoplasm)
   Genes: YALI0A15147g
   Evidence: PMID 12702265
   Note: Reaction included due to orthology with S. cerevisiae gene, added by getModelFromHomology

189. aldehyde dehydrogenase (acetaldehyde, NADP), EC 1.2.1.4
   0.0616875 prot_Q6CD79 + acetaldehyde + H2O + NADP(+) -> acetate + 2 H+ + NADPH  (cytoplasm)
   Genes: YALI0C03025g
   Evidence: PMID 15256563
   Note: Reaction included due to orthology with S. cerevisiae gene, added by getModelFromHomology

190. aldehyde dehydrogenase (acetaldehyde, NADP), EC 1.2.1.4
   0.0615799 prot_Q6C9V7 + acetaldehyde + H2O + NADP(+) -> acetate + 2 H+ + NADPH  (cytoplasm)
   Genes: YALI0D07942g
   Evidence: PMID 15256563
   Note: Reaction included due to orthology with S. cerevisiae gene, added by getModelFromHomology

191. aldehyde dehydrogenase (acetaldehyde, NADP), EC 1.2.1.4
   0.0654201 prot_Q6C7J6 + acetaldehyde + H2O + NADP(+) -> acetate + 2 H+ + NADPH  (cytoplasm)
   Genes: YALI0E00264g
   Evidence: PMID 15256563
   Note: Reaction included due to orthology with S. cerevisiae gene, added by getModelFromHomology

192. aldehyde dehydrogenase (acetaldehyde, NADP), EC 1.2.1.4
   0.0649028 prot_Q6C2W9 + acetaldehyde + H2O + NADP(+) -> acetate + 2 H+ + NADPH  (cytoplasm)
   Genes: YALI0F04444g
   Evidence: PMID 15256563
   Note: Reaction included due to orthology with S. cerevisiae gene, added by getModelFromHomology

193. alcohol dehydrogenase, (acetaldehyde to ethanol), EC 1.1.1.1
   0.00293571 prot_Q6CGX5 + acetaldehyde + H+ + NADH -> ethanol + NAD  (cytoplasm)
   Genes: YALI0A15147g
   Evidence: PMID 12499363

194. alcohol dehydrogenase (ethanol to acetaldehyde), EC 1.1.1.1
   0.00343102 prot_Q6CGT5 + ethanol + NAD -> acetaldehyde + H+ + NADH  (cytoplasm)
   Genes: YALI0A16379g
   Evidence: PMID 12702265
   Note: Reaction included due to orthology with S. cerevisiae gene, added by getModelFromHomology

195. alcohol dehydrogenase, (acetaldehyde to ethanol), EC 1.1.1.1
   0.00294087 prot_Q6CGT5 + acetaldehyde + H+ + NADH -> ethanol + NAD  (cytoplasm)
   Genes: YALI0A16379g
   Evidence: PMID 12499363

196. alcohol dehydrogenase (ethanol to acetaldehyde), EC 1.1.1.1
   0.00343778 prot_Q6C7T0 + ethanol + NAD -> acetaldehyde + H+ + NADH  (cytoplasm)
   Genes: YALI0D25630g
   Evidence: PMID 12702265
   Note: Reaction included due to orthology with S. cerevisiae gene, added by getModelFromHomology

197. alcohol dehydrogenase, (acetaldehyde to ethanol), EC 1.1.1.1
   0.00294667 prot_Q6C7T0 + acetaldehyde + H+ + NADH -> ethanol + NAD  (cytoplasm)
   Genes: YALI0D25630g
   Evidence: PMID 12499363

198. alcohol dehydrogenase (ethanol to acetaldehyde), EC 1.1.1.1
   0.00347722 prot_Q6C6P0 + ethanol + NAD -> acetaldehyde + H+ + NADH  (cytoplasm)
   Genes: YALI0E07766g
   Evidence: PMID 12702265
   Note: Reaction included due to orthology with S. cerevisiae gene, added by getModelFromHomology

199. alcohol dehydrogenase, (acetaldehyde to ethanol), EC 1.1.1.1
   0.00298048 prot_Q6C6P0 + acetaldehyde + H+ + NADH -> ethanol + NAD  (cytoplasm)
   Genes: YALI0E07766g
   Evidence: PMID 12499363

200. alcohol dehydrogenase (ethanol to acetaldehyde), EC 1.1.1.1
   0.00345509 prot_F2Z678 + ethanol + NAD -> acetaldehyde + H+ + NADH  (cytoplasm)
   Genes: YALI0E17787g
   Evidence: PMID 12702265
   Note: Reaction included due to orthology with S. cerevisiae gene, added by getModelFromHomology

201. alcohol dehydrogenase, (acetaldehyde to ethanol), EC 1.1.1.1
   0.00296151 prot_F2Z678 + acetaldehyde + H+ + NADH -> ethanol + NAD  (cytoplasm)
   Genes: YALI0E17787g
   Evidence: PMID 12499363

202. fatty-acid--CoA ligase (dodecanoate), ER membrane, EC 6.2.1.3
   733.745 prot_Q6C8Q3 [cytoplasm] + CoA [endoplasmic reticulum membrane] + ATP [endoplasmic reticulum membrane] + laurate [endoplasmic reticulum membrane] -> lauroyl-CoA [endoplasmic reticulum membrane] + AMP [endoplasmic reticulum membrane] + diphosphate [endoplasmic reticulum membrane]
   Genes: YALI0D17864g
   Evidence: PMID 22345606
   Note: Reaction included due to orthology and bidirectional BLAST with S. cerevisiae gene, added by getModelFromHomology

203. fatty-acid--CoA ligase (dodecanoate), ER membrane (reversible), EC 6.2.1.3
   1.40732 prot_Q6C8Q3 [cytoplasm] + lauroyl-CoA [endoplasmic reticulum membrane] + AMP [endoplasmic reticulum membrane] + diphosphate [endoplasmic reticulum membrane] -> CoA [endoplasmic reticulum membrane] + ATP [endoplasmic reticulum membrane] + laurate [endoplasmic reticulum membrane]
   Genes: YALI0D17864g
   Evidence: PMID 22345606
   Note: Reaction included due to orthology and bidirectional BLAST with S. cerevisiae gene, added by getModelFromHomology

204. fatty-acid--CoA ligase (tetradecanoate), ER membrane, EC 6.2.1.3
   733.745 prot_Q6C8Q3 [cytoplasm] + CoA [endoplasmic reticulum membrane] + ATP [endoplasmic reticulum membrane] + myristate [endoplasmic reticulum membrane] -> myristoyl-CoA [endoplasmic reticulum membrane] + AMP [endoplasmic reticulum membrane] + diphosphate [endoplasmic reticulum membrane]
   Genes: YALI0D17864g
   Evidence: PMID 22345606
   Note: Reaction included due to orthology and bidirectional BLAST with S. cerevisiae gene, added by getModelFromHomology

205. fatty-acid--CoA ligase (tetradecanoate), ER membrane (reversible), EC 6.2.1.3
   1.40732 prot_Q6C8Q3 [cytoplasm] + myristoyl-CoA [endoplasmic reticulum membrane] + AMP [endoplasmic reticulum membrane] + diphosphate [endoplasmic reticulum membrane] -> CoA [endoplasmic reticulum membrane] + ATP [endoplasmic reticulum membrane] + myristate [endoplasmic reticulum membrane]
   Genes: YALI0D17864g
   Evidence: PMID 22345606
   Note: Reaction included due to orthology and bidirectional BLAST with S. cerevisiae gene, added by getModelFromHomology

206. fatty-acid--CoA ligase (hexadecanoate), ER membrane, EC 6.2.1.3
   733.745 prot_Q6C8Q3 [cytoplasm] + CoA [endoplasmic reticulum membrane] + ATP [endoplasmic reticulum membrane] + palmitate [endoplasmic reticulum membrane] -> palmitoyl-CoA [endoplasmic reticulum membrane] + AMP [endoplasmic reticulum membrane] + diphosphate [endoplasmic reticulum membrane]
   Genes: YALI0D17864g
   Evidence: PMID 22345606
   Note: Reaction included due to orthology and bidirectional BLAST with S. cerevisiae gene, added by getModelFromHomology

207. fatty-acid--CoA ligase (hexadecanoate), ER membrane (reversible), EC 6.2.1.3
   1.40732 prot_Q6C8Q3 [cytoplasm] + palmitoyl-CoA [endoplasmic reticulum membrane] + AMP [endoplasmic reticulum membrane] + diphosphate [endoplasmic reticulum membrane] -> CoA [endoplasmic reticulum membrane] + ATP [endoplasmic reticulum membrane] + palmitate [endoplasmic reticulum membrane]
   Genes: YALI0D17864g
   Evidence: PMID 22345606
   Note: Reaction included due to orthology and bidirectional BLAST with S. cerevisiae gene, added by getModelFromHomology

208. fatty-acid--CoA ligase (hexadecenoate), ER membrane, EC 6.2.1.3
   733.745 prot_Q6C8Q3 [cytoplasm] + CoA [endoplasmic reticulum membrane] + ATP [endoplasmic reticulum membrane] + palmitoleate [endoplasmic reticulum membrane] -> palmitoleoyl-CoA [endoplasmic reticulum membrane] + AMP [endoplasmic reticulum membrane] + diphosphate [endoplasmic reticulum membrane]
   Genes: YALI0D17864g
   Evidence: PMID 22345606
   Note: Reaction included due to orthology and bidirectional BLAST with S. cerevisiae gene, added by getModelFromHomology

209. fatty-acid--CoA ligase (hexadecenoate), ER membrane (reversible), EC 6.2.1.3
   1.40732 prot_Q6C8Q3 [cytoplasm] + palmitoleoyl-CoA [endoplasmic reticulum membrane] + AMP [endoplasmic reticulum membrane] + diphosphate [endoplasmic reticulum membrane] -> CoA [endoplasmic reticulum membrane] + ATP [endoplasmic reticulum membrane] + palmitoleate [endoplasmic reticulum membrane]
   Genes: YALI0D17864g
   Evidence: PMID 22345606
   Note: Reaction included due to orthology and bidirectional BLAST with S. cerevisiae gene, added by getModelFromHomology

210. fatty-acid--CoA ligase (octadecanoate), ER membrane, EC 6.2.1.3
   733.745 prot_Q6C8Q3 [cytoplasm] + CoA [endoplasmic reticulum membrane] + ATP [endoplasmic reticulum membrane] + stearate [endoplasmic reticulum membrane] -> stearoyl-CoA [endoplasmic reticulum membrane] + AMP [endoplasmic reticulum membrane] + diphosphate [endoplasmic reticulum membrane]
   Genes: YALI0D17864g
   Evidence: PMID 22345606
   Note: Reaction included due to orthology and bidirectional BLAST with S. cerevisiae gene, added by getModelFromHomology

211. fatty-acid--CoA ligase (octadecanoate), ER membrane (reversible), EC 6.2.1.3
   1.40732 prot_Q6C8Q3 [cytoplasm] + stearoyl-CoA [endoplasmic reticulum membrane] + AMP [endoplasmic reticulum membrane] + diphosphate [endoplasmic reticulum membrane] -> CoA [endoplasmic reticulum membrane] + ATP [endoplasmic reticulum membrane] + stearate [endoplasmic reticulum membrane]
   Genes: YALI0D17864g
   Evidence: PMID 22345606
   Note: Reaction included due to orthology and bidirectional BLAST with S. cerevisiae gene, added by getModelFromHomology

212. fatty-acid--CoA ligase (octadecenoate), ER membrane, EC 6.2.1.3
   733.745 prot_Q6C8Q3 [cytoplasm] + CoA [endoplasmic reticulum membrane] + ATP [endoplasmic reticulum membrane] + oleate [endoplasmic reticulum membrane] -> oleoyl-CoA [endoplasmic reticulum membrane] + AMP [endoplasmic reticulum membrane] + diphosphate [endoplasmic reticulum membrane]
   Genes: YALI0D17864g
   Evidence: PMID 22345606
   Note: Reaction included due to orthology and bidirectional BLAST with S. cerevisiae gene, added by getModelFromHomology

213. fatty-acid--CoA ligase (octadecenoate), ER membrane (reversible), EC 6.2.1.3
   1.40732 prot_Q6C8Q3 [cytoplasm] + oleoyl-CoA [endoplasmic reticulum membrane] + AMP [endoplasmic reticulum membrane] + diphosphate [endoplasmic reticulum membrane] -> CoA [endoplasmic reticulum membrane] + ATP [endoplasmic reticulum membrane] + oleate [endoplasmic reticulum membrane]
   Genes: YALI0D17864g
   Evidence: PMID 22345606
   Note: Reaction included due to orthology and bidirectional BLAST with S. cerevisiae gene, added by getModelFromHomology

214. fatty-acid--CoA ligase (dodecanoate), lipid particle, EC 6.2.1.3
   733.745 prot_Q6C8Q3 [cytoplasm] + CoA [lipid particle] + ATP [lipid particle] + laurate [lipid particle] -> diphosphate [lipid particle] + AMP [lipid particle] + lauroyl-CoA [lipid particle]
   Genes: YALI0D17864g
   Evidence: PMID 22345606
   Note: Reaction included due to orthology and bidirectional BLAST with S. cerevisiae gene, added by getModelFromHomology

215. fatty-acid--CoA ligase (dodecanoate), lipid particle (reversible), EC 6.2.1.3
   1.40732 prot_Q6C8Q3 [cytoplasm] + diphosphate [lipid particle] + AMP [lipid particle] + lauroyl-CoA [lipid particle] -> CoA [lipid particle] + ATP [lipid particle] + laurate [lipid particle]
   Genes: YALI0D17864g
   Evidence: PMID 22345606
   Note: Reaction included due to orthology and bidirectional BLAST with S. cerevisiae gene, added by getModelFromHomology

216. fatty-acid--CoA ligase (tetradecanoate), lipid particle, EC 6.2.1.3
   733.745 prot_Q6C8Q3 [cytoplasm] + CoA [lipid particle] + ATP [lipid particle] + myristate [lipid particle] -> diphosphate [lipid particle] + AMP [lipid particle] + myristoyl-CoA [lipid particle]
   Genes: YALI0D17864g
   Evidence: PMID 22345606
   Note: Reaction included due to orthology and bidirectional BLAST with S. cerevisiae gene, added by getModelFromHomology

217. fatty-acid--CoA ligase (tetradecanoate), lipid particle (reversible), EC 6.2.1.3
   1.40732 prot_Q6C8Q3 [cytoplasm] + diphosphate [lipid particle] + AMP [lipid particle] + myristoyl-CoA [lipid particle] -> CoA [lipid particle] + ATP [lipid particle] + myristate [lipid particle]
   Genes: YALI0D17864g
   Evidence: PMID 22345606
   Note: Reaction included due to orthology and bidirectional BLAST with S. cerevisiae gene, added by getModelFromHomology

218. fatty-acid--CoA ligase (hexadecanoate), lipid particle, EC 6.2.1.3
   733.745 prot_Q6C8Q3 [cytoplasm] + CoA [lipid particle] + ATP [lipid particle] + palmitate [lipid particle] -> diphosphate [lipid particle] + AMP [lipid particle] + palmitoyl-CoA [lipid particle]
   Genes: YALI0D17864g
   Evidence: PMID 22345606
   Note: Reaction included due to orthology and bidirectional BLAST with S. cerevisiae gene, added by getModelFromHomology

219. fatty-acid--CoA ligase (hexadecanoate), lipid particle (reversible), EC 6.2.1.3
   1.40732 prot_Q6C8Q3 [cytoplasm] + diphosphate [lipid particle] + AMP [lipid particle] + palmitoyl-CoA [lipid particle] -> CoA [lipid particle] + ATP [lipid particle] + palmitate [lipid particle]
   Genes: YALI0D17864g
   Evidence: PMID 22345606
   Note: Reaction included due to orthology and bidirectional BLAST with S. cerevisiae gene, added by getModelFromHomology

220. fatty-acid--CoA ligase (hexadecenoate), lipid particle, EC 6.2.1.3
   733.745 prot_Q6C8Q3 [cytoplasm] + CoA [lipid particle] + ATP [lipid particle] + palmitoleate [lipid particle] -> diphosphate [lipid particle] + AMP [lipid particle] + palmitoleoyl-CoA [lipid particle]
   Genes: YALI0D17864g
   Evidence: PMID 22345606
   Note: Reaction included due to orthology and bidirectional BLAST with S. cerevisiae gene, added by getModelFromHomology

221. fatty-acid--CoA ligase (hexadecenoate), lipid particle (reversible), EC 6.2.1.3
   1.40732 prot_Q6C8Q3 [cytoplasm] + diphosphate [lipid particle] + AMP [lipid particle] + palmitoleoyl-CoA [lipid particle] -> CoA [lipid particle] + ATP [lipid particle] + palmitoleate [lipid particle]
   Genes: YALI0D17864g
   Evidence: PMID 22345606
   Note: Reaction included due to orthology and bidirectional BLAST with S. cerevisiae gene, added by getModelFromHomology

222. fatty-acid--CoA ligase (octadecanoate), lipid particle, EC 6.2.1.3
   733.745 prot_Q6C8Q3 [cytoplasm] + CoA [lipid particle] + ATP [lipid particle] + stearate [lipid particle] -> diphosphate [lipid particle] + AMP [lipid particle] + stearoyl-CoA [lipid particle]
   Genes: YALI0D17864g
   Evidence: PMID 22345606
   Note: Reaction included due to orthology and bidirectional BLAST with S. cerevisiae gene, added by getModelFromHomology

223. fatty-acid--CoA ligase (octadecanoate), lipid particle (reversible), EC 6.2.1.3
   1.40732 prot_Q6C8Q3 [cytoplasm] + diphosphate [lipid particle] + AMP [lipid particle] + stearoyl-CoA [lipid particle] -> CoA [lipid particle] + ATP [lipid particle] + stearate [lipid particle]
   Genes: YALI0D17864g
   Evidence: PMID 22345606
   Note: Reaction included due to orthology and bidirectional BLAST with S. cerevisiae gene, added by getModelFromHomology

224. fatty-acid--CoA ligase (octadecenoate), lipid particle, EC 6.2.1.3
   733.745 prot_Q6C8Q3 [cytoplasm] + CoA [lipid particle] + ATP [lipid particle] + oleate [lipid particle] -> diphosphate [lipid particle] + AMP [lipid particle] + oleoyl-CoA [lipid particle]
   Genes: YALI0D17864g
   Evidence: PMID 22345606
   Note: Reaction included due to orthology and bidirectional BLAST with S. cerevisiae gene, added by getModelFromHomology

225. fatty-acid--CoA ligase (octadecenoate), lipid particle (reversible), EC 6.2.1.3
   1.40732 prot_Q6C8Q3 [cytoplasm] + diphosphate [lipid particle] + AMP [lipid particle] + oleoyl-CoA [lipid particle] -> CoA [lipid particle] + ATP [lipid particle] + oleate [lipid particle]
   Genes: YALI0D17864g
   Evidence: PMID 22345606
   Note: Reaction included due to orthology and bidirectional BLAST with S. cerevisiae gene, added by getModelFromHomology

226. fatty-acid--CoA ligase (arachidate), cell envelope, EC 6.2.1.3
   733.745 prot_Q6C8Q3 [cytoplasm] + ATP [cell envelope] + CoA [cell envelope] + arachidate [cell envelope] -> AMP [cell envelope] + diphosphate [cell envelope] + icosanoyl-CoA [cell envelope]
   Genes: YALI0D17864g
   Evidence: PMID 22345606
   Note: Reaction included due to orthology and bidirectional BLAST with S. cerevisiae gene, added by getModelFromHomology

227. fatty-acid--CoA ligase (arachidate), cell envelope (reversible), EC 6.2.1.3
   1.40732 prot_Q6C8Q3 [cytoplasm] + AMP [cell envelope] + diphosphate [cell envelope] + icosanoyl-CoA [cell envelope] -> ATP [cell envelope] + CoA [cell envelope] + arachidate [cell envelope]
   Genes: YALI0D17864g
   Evidence: PMID 22345606
   Note: Reaction included due to orthology and bidirectional BLAST with S. cerevisiae gene, added by getModelFromHomology

228. fatty-acid--CoA ligase (behenate), cell envelope, EC 6.2.1.3
   733.745 prot_Q6C8Q3 [cytoplasm] + ATP [cell envelope] + CoA [cell envelope] + behenate [cell envelope] -> AMP [cell envelope] + diphosphate [cell envelope] + docosanoyl-CoA [cell envelope]
   Genes: YALI0D17864g
   Evidence: PMID 22345606
   Note: Reaction included due to orthology and bidirectional BLAST with S. cerevisiae gene, added by getModelFromHomology

229. fatty-acid--CoA ligase (behenate), cell envelope (reversible), EC 6.2.1.3
   1.40732 prot_Q6C8Q3 [cytoplasm] + AMP [cell envelope] + diphosphate [cell envelope] + docosanoyl-CoA [cell envelope] -> ATP [cell envelope] + CoA [cell envelope] + behenate [cell envelope]
   Genes: YALI0D17864g
   Evidence: PMID 22345606
   Note: Reaction included due to orthology and bidirectional BLAST with S. cerevisiae gene, added by getModelFromHomology

230. fatty-acid--CoA ligase (lignoceric acid), cell envelope, EC 6.2.1.3
   733.745 prot_Q6C8Q3 [cytoplasm] + ATP [cell envelope] + CoA [cell envelope] + lignoceric acid [cell envelope] -> AMP [cell envelope] + diphosphate [cell envelope] + tetracosanoyl-CoA [cell envelope]
   Genes: YALI0D17864g
   Evidence: PMID 22345606
   Note: Reaction included due to orthology and bidirectional BLAST with S. cerevisiae gene, added by getModelFromHomology

231. fatty-acid--CoA ligase (lignoceric acid), cell envelope (reversible), EC 6.2.1.3
   1.40732 prot_Q6C8Q3 [cytoplasm] + AMP [cell envelope] + diphosphate [cell envelope] + tetracosanoyl-CoA [cell envelope] -> ATP [cell envelope] + CoA [cell envelope] + lignoceric acid [cell envelope]
   Genes: YALI0D17864g
   Evidence: PMID 22345606
   Note: Reaction included due to orthology and bidirectional BLAST with S. cerevisiae gene, added by getModelFromHomology

232. fatty-acid--CoA ligase (cerotic acid), cell envelope, EC 6.2.1.3
   733.745 prot_Q6C8Q3 [cytoplasm] + ATP [cell envelope] + CoA [cell envelope] + cerotic acid [cell envelope] -> AMP [cell envelope] + diphosphate [cell envelope] + hexacosanoyl-CoA [cell envelope]
   Genes: YALI0D17864g
   Evidence: PMID 22345606
   Note: Reaction included due to orthology and bidirectional BLAST with S. cerevisiae gene, added by getModelFromHomology

233. fatty-acid--CoA ligase (cerotic acid), cell envelope (reversible), EC 6.2.1.3
   1.40732 prot_Q6C8Q3 [cytoplasm] + AMP [cell envelope] + diphosphate [cell envelope] + hexacosanoyl-CoA [cell envelope] -> ATP [cell envelope] + CoA [cell envelope] + cerotic acid [cell envelope]
   Genes: YALI0D17864g
   Evidence: PMID 22345606
   Note: Reaction included due to orthology and bidirectional BLAST with S. cerevisiae gene, added by getModelFromHomology